One subsystem of blankName (saracardoso/Metabolic_Models), a genome-scale metabolic model of Homo sapiens: 10 reactions and 4 genes.

- 2 H+ + 2 O2- -> H2O2 + O2 in the cytosol. MAR03960 (EC 1.15.1.1), encoded by SOD3 or SOD2 or SOD1. PMID 17603022, 6240978, 7876265.
- 2 H2O2 -> 2 H2O + O2 in the cytosol. MAR03980 (EC 1.11.1.6), encoded by CAT. PMID 12054464, 1657986.
- 2 H2O2 -> 2 H2O + O2 in the mitochondria. MAR03982 (EC 1.11.1.6), encoded by CAT. PMID 12054464, 1657986.
- bilirubin + bilirubin-bisglucuronoside -> 2 bilirubin-monoglucuronoside in the endoplasmic reticulum. MAR04767 (EC 2.4.1.95), no gene assigned.
- hydroxide -> hydroxyl radical in the cytosol. MAR06608, no gene assigned. Closed in the default model.
- 2 H+ + 2 O2- -> H2O2 + O2 in the extracellular. MAR08409 (EC 1.15.1.1), encoded by SOD3. Closed in the default model.
- 2 H+ + 2 O2- -> H2O2 + O2 in the mitochondria. MAR08410 (EC 1.15.1.1), encoded by SOD2.
- 2 H+ + 2 O2- -> H2O2 + O2 in the nucleus. MAR08413 (EC 1.15.1.1), encoded by SOD1.
- 2 H+ + 2 O2- -> H2O2 + O2 in the peroxisome. MAR08415 (EC 1.15.1.1), encoded by SOD1.
- 2 H2O2 -> 2 H2O + O2 in the endoplasmic reticulum. Catalase, no gene assigned.

Subsystem: ROS detoxification